AGORA2 Escherichia coli EPEC C342 62: Pyrimidine synthesis
Organism: Escherichia coli EPEC C342 62
23 reactions and 21 genes.

1. Carbamoyl-Phosphate Synthase (Glutamine-Hydrolysing), EC 6.3.5.5
   2 ATP + L-glutamine + H2O + Bicarbonate -> 2 ADP + Carbamoyl phosphate + L-glutamate + 2 H+ + phosphate  (cytosol)
   Genes: 766166.3.227_4.peg or 766166.3.228_1.peg

2. aspartate carbamoyltransferase, EC 2.1.3.2
   L-aspartate + Carbamoyl phosphate -> N-Carbamoyl-L-aspartate + H+ + phosphate  (cytosol)
   Genes: 766166.3.5210_5.peg

3. Dihydroorotase, EC 3.5.2.3
   (S)-dihydroorotate + H2O <-> N-Carbamoyl-L-aspartate + H+  (cytosol)
   Genes: 766166.3.1512_6.peg

4. CTP Synthase (Glutamine), EC 6.3.4.2
   ATP + L-glutamine + H2O + UTP -> ADP + CTP + L-glutamate + 2 H+ + phosphate  (cytosol)
   Genes: 766166.3.3560_19.peg

5. dihydoorotic acid dehydrogenase (quinone8), EC 1.3.5.2
   (S)-dihydroorotate + Ubiquinone-8 -> Orotate + Ubiquinol-8  (cytosol)
   Genes: 766166.3.1272_12.peg

6. Orotidine-5-phosphate pyrophosphate phosphoribosyltransferase, EC 2.4.2.10
   Orotate + 5-Phospho-alpha-D-ribose 1-diphosphate -> Orotidine 5-phosphate + Diphosphate  (cytosol)
   Genes: 766166.3.4559_13.peg

7. Orotidine-5-Phosphate Decarboxylase, EC 4.1.1.23
   H+ + Orotidine 5-phosphate -> CO2 + UMP  (cytosol)
   Genes: 766166.3.1720_14.peg

8. dihydroorotic acid (menaquinone-8), EC 1.3.5.2
   (S)-dihydroorotate + Menaquinone 8 -> Menaquinol 8 + Orotate  (cytosol)
   Genes: 766166.3.1272_12.peg

9. Uridine Kinase (ATP:Uridine), EC 2.7.1.213, 2.7.1.48
   ATP + Uridine -> ADP + H+ + UMP  (cytosol)
   Genes: BE74_RS11935 or WP_001295424.1 or (WP_000808376.1 or BE74_RS07780)

10. cytidine kinase (dCTP:Cytidine), EC 2.7.1.48
   Cytidine + dCTP -> CMP + dCDP + H+  (cytosol)
   Genes: BE74_RS11935 or (BE74_RS07780 or WP_000808376.1)

11. cytidine kinase (dUTP:Cytidine), EC 2.7.1.48
   Cytidine + dUTP -> CMP + dUDP + H+  (cytosol)
   Genes: BE74_RS11935 or (WP_000808376.1 or BE74_RS07780)

12. cytidine kinase (dATP:Cytidine), EC 2.7.1.48
   Cytidine + dATP -> CMP + dADP + H+  (cytosol)
   Genes: BE74_RS11935 or (BE74_RS07780 or WP_000808376.1)

13. cytidine kinase (dGTP:Cytidine), EC 2.7.1.48
   Cytidine + dGTP -> CMP + dGDP + H+  (cytosol)
   Genes: BE74_RS11935 or (BE74_RS07780 or WP_000808376.1)

14. cytidine kinase (dTTP:Cytidine), EC 2.7.1.48
   Cytidine + dTTP -> CMP + dTDP + H+  (cytosol)
   Genes: BE74_RS11935 or (WP_000808376.1 or BE74_RS07780)

15. uridine kinase (GTP:Uridine), EC 2.7.1.48
   GTP + Uridine -> GDP + H+ + UMP  (cytosol)
   Genes: BE74_RS11935 or WP_001295424.1 or (WP_000808376.1 or BE74_RS07780)

16. uridine kinase (ITP:Uridine), EC 2.7.1.48
   ITP(3-) + Uridine -> H+ + IDP(3-) + UMP  (cytosol)
   Genes: BE74_RS11935 or WP_001295424.1 or (WP_000808376.1 or BE74_RS07780)

17. uridine kinase (UTP:Uridine), EC 2.7.1.48
   Uridine + UTP -> H+ + UDP + UMP  (cytosol)
   Genes: BE74_RS11935 or (BE74_RS07780 or WP_000808376.1)

18. uridine kinase (dCTP:Uridine), EC 2.7.1.48
   dCTP + Uridine -> dCDP + H+ + UMP  (cytosol)
   Genes: BE74_RS11935 or (WP_000808376.1 or BE74_RS07780)

19. uridine kinase (dUTP:Uridine), EC 2.7.1.48
   dUTP + Uridine -> dUDP + H+ + UMP  (cytosol)
   Genes: BE74_RS11935 or (BE74_RS07780 or WP_000808376.1)

20. uridine kinase (dATP:Uridine), EC 2.7.1.48
   dATP + Uridine -> dADP + H+ + UMP  (cytosol)
   Genes: BE74_RS11935 or (BE74_RS07780 or WP_000808376.1)

21. uridine kinase (dGTP:Uridine), EC 2.7.1.48
   dGTP + Uridine -> dGDP + H+ + UMP  (cytosol)
   Genes: BE74_RS11935 or (WP_000808376.1 or BE74_RS07780)

22. uridine kinase (dTTP:Uridine), EC 2.7.1.48
   dTTP + Uridine -> dTDP + H+ + UMP  (cytosol)
   Genes: BE74_RS11935 or (BE74_RS07780 or WP_000808376.1)

23. yUMP synthetase, EC 4.2.1.70
   alpha-D-Ribose 5-phosphate + uracil <-> H2O + Pseudouridine 5-phosphate  (cytosol)
   Genes: (BE74_RS05695 and BE74_RS10800) or (BE74_RS11390 and (WP_000846343.1 or BE74_RS16675) and BE74_RS22385 and BE74_RS09320 and BE74_RS16435 and BE74_RS15930)